Kmarx_batch (ecModels, model): Transport (part 6 of 7)
Organism: ecModel_batch of arx
1070 reactions and 316 genes.
The model file names no subsystems; reactions are grouped by the subsystem or pathway that their identifiers have in BiGG, VMH, KEGG or MetaCyc, so a group may be only a fragment of its pathway.

- TRX1 disulphide [cytoplasm] -> TRX1 disulphide [mitochondrion]. diffusion: TRX1 disulphide [c]=>[m], encoded by PEX3.
- TRX1 disulphide [mitochondrion] -> TRX1 disulphide [cytoplasm]. diffusion: TRX1 disulphide [m]<=>[c], encoded by NCE102.
- ATP [cytoplasm] + H2O [cytoplasm] + uracil [cytoplasm] -> ADP [cytoplasm] + H+ [cytoplasm] + phosphate [cytoplasm] + uracil [extracellular]. active diffusion: uracil [c]=>[e], encoded by ADP1 or CDR4 or PDR5 or PDR5 or SNQ2.
- ATP [cytoplasm] + H2O [cytoplasm] + uracil [extracellular] -> ADP [cytoplasm] + H+ [cytoplasm] + phosphate [cytoplasm] + uracil [cytoplasm]. active diffusion: uracil [e]=>[c], encoded by CDR4 or PDR5 or PDR5 or SNQ2.
- H+ [extracellular] + uracil [cytoplasm] -> H+ [cytoplasm] + uracil [extracellular]. antiport: H+ vs uracil [e]<=>[c], encoded by AQR1 or ARN1 or ARN2 or ARN2 or ARN2 or DTR1 or GEX1 or HOL1 or KLMA_10009 or KLMA_30001 or KLMA_50001 or KLMA_50327 or KLMA_60558 or KLMA_70001 or QDR3 or SIT1 or TPO1 or TPO3 or VBA1 or fnx1 or fnx1.
- H+ [extracellular] + uracil [extracellular] -> H+ [cytoplasm] + uracil [cytoplasm]. symport: H+, uracil [e]=>[c], encoded by FUI1 or FUR4 or THI72 or THI72 or THI72 or uapC.
- H+ [cytoplasm] + uracil [extracellular] -> H+ [extracellular] + uracil [cytoplasm]. antiport: H+ vs uracil [e]<=>[c] (reversible), encoded by AQR1 or ARN1 or ARN2 or ARN2 or ARN2 or DTR1 or GEX1 or HOL1 or KLMA_10009 or KLMA_30001 or KLMA_50001 or KLMA_50327 or KLMA_60558 or KLMA_70001 or QDR3 or SIT1 or TPO1 or TPO3 or VBA1 or fnx1 or fnx1.
- ATP [cytoplasm] + H2O [cytoplasm] + vitamin D2 [cytoplasm] -> ADP [cytoplasm] + H+ [cytoplasm] + phosphate [cytoplasm] + vitamin D2 [extracellular]. active diffusion: vitamin D2 [c]=>[e], encoded by ADP1 or CDR4 or PDR5 or PDR5 or SNQ2.
- ATP [cytoplasm] + H2O [cytoplasm] + vitamin D2 [extracellular] -> ADP [cytoplasm] + H+ [cytoplasm] + phosphate [cytoplasm] + vitamin D2 [cytoplasm]. active diffusion: vitamin D2 [e]=>[c], encoded by CDR4 or PDR5 or PDR5 or SNQ2.
- H+ [extracellular] + vitamin D2 [cytoplasm] -> H+ [cytoplasm] + vitamin D2 [extracellular]. antiport: H+ vs vitamin D2 [e]<=>[c], encoded by AQR1 or ARN1 or ARN2 or ARN2 or ARN2 or DTR1 or GEX1 or HOL1 or KLMA_10009 or KLMA_30001 or KLMA_50001 or KLMA_50327 or KLMA_60558 or KLMA_70001 or QDR3 or SIT1 or TPO1 or TPO3 or VBA1 or fnx1 or fnx1.
- H+ [cytoplasm] + vitamin D2 [extracellular] -> H+ [extracellular] + vitamin D2 [cytoplasm]. antiport: H+ vs vitamin D2 [e]<=>[c] (reversible), encoded by AQR1 or ARN1 or ARN2 or ARN2 or ARN2 or DTR1 or GEX1 or HOL1 or KLMA_10009 or KLMA_30001 or KLMA_50001 or KLMA_50327 or KLMA_60558 or KLMA_70001 or QDR3 or SIT1 or TPO1 or TPO3 or VBA1 or fnx1 or fnx1.
- (R)-pantothenate [extracellular] + H+ [extracellular] -> (R)-pantothenate [cytoplasm] + H+ [cytoplasm]. symport: (R)-pantothenate, H+ [e]=>[c], encoded by DAL5 or DAL5 or FEN2 or FEN2 or KLMA_20284 or KLMA_40006 or KLMA_50121 or SEO1 or THI73 or TNA1 or VHT1 or YCT1 or YCT1.
- (R)-pantothenate [cytoplasm] + H+ [cytoplasm] -> (R)-pantothenate [extracellular] + H+ [extracellular]. symport: (R)-pantothenate, H+ [e]=>[c] (reversible), encoded by DAL5 or DAL5 or FEN2 or FEN2 or KLMA_20284 or KLMA_40006 or KLMA_50121 or SEO1 or THI73 or TNA1 or VHT1 or YCT1 or YCT1.
- 2 H+ [extracellular] + urea [extracellular] -> 2 H+ [cytoplasm] + urea [cytoplasm]. symport: 2 H+, urea [e]<=>[c], encoded by DUR3 or DUR3.
- 2 H+ [cytoplasm] + urea [cytoplasm] -> 2 H+ [extracellular] + urea [extracellular]. symport: 2 H+, urea [e]<=>[c] (reversible), encoded by DUR3 or DUR3.
- 8-amino-7-oxononanoate [extracellular] + H+ [extracellular] -> 8-amino-7-oxononanoate [cytoplasm] + H+ [cytoplasm]. symport: 8-amino-7-oxononanoate, H+[e]<=>[c], encoded by AGP1 or AGP2 or AVT2 or AVT3 or AVT4 or AVT6 or AVT7 or BAP3 or BIO5 or BIO5 or BIO5 or CAN1 or DIP5 or GAP1 or GNP1 or HIP1 or HNM1 or LYP1 or MUP1 or PUT4 or PUT4 or SAM3 or SSY1 or SSY1 or TAT2 or TPO5 or UGA4 or UGA4 or UGA4.
- 8-amino-7-oxononanoate [cytoplasm] + H+ [cytoplasm] -> 8-amino-7-oxononanoate [extracellular] + H+ [extracellular]. symport: 8-amino-7-oxononanoate, H+[e]<=>[c] (reversible), encoded by AGP1 or AGP2 or AVT2 or AVT3 or AVT4 or AVT6 or AVT7 or BAP3 or BIO5 or BIO5 or BIO5 or CAN1 or DIP5 or GAP1 or GNP1 or HIP1 or HNM1 or LYP1 or MUP1 or PUT4 or PUT4 or SAM3 or SSY1 or SSY1 or TAT2 or TPO5 or UGA4 or UGA4 or UGA4.
- alpha-D-glucose [extracellular] + H+ [extracellular] -> alpha-D-glucose [cytoplasm] + H+ [cytoplasm]. symport: alpha-D-glucose, H+ [e]<=>[c], encoded by HGT1 or HGT1 or HGT1 or HGT1 or HXT14 or HXT15 or ITR2 or KHT2 or KHT2 or KHT2 or KLMA_20402 or KLMA_20580 or KLMA_70050 or LAC12 or LAC12 or LAC12 or LAC12 or PLT5 or RAG1 or RAG1 or SNF3 or STL1 or STL1 or ywtG or ywtG.
- alpha-D-glucose [cytoplasm] + H+ [cytoplasm] -> alpha-D-glucose [extracellular] + H+ [extracellular]. symport: alpha-D-glucose, H+ [e]<=>[c] (reversible), encoded by HGT1 or HGT1 or HGT1 or HGT1 or HXT14 or HXT15 or ITR2 or KHT2 or KHT2 or KHT2 or KLMA_20402 or KLMA_20580 or KLMA_70050 or LAC12 or LAC12 or LAC12 or LAC12 or PLT5 or RAG1 or RAG1 or SNF3 or STL1 or STL1 or ywtG or ywtG.
- alpha-D-glucose [extracellular] -> alpha-D-glucose [cytoplasm]. diffusion: alpha-D-glucose [e]<=>[c], encoded by HGT1 or HGT1 or HGT1 or HGT1 or HXT14 or HXT15 or ITR2 or KHT2 or KHT2 or KHT2 or KLMA_20402 or KLMA_20580 or KLMA_70050 or LAC12 or LAC12 or LAC12 or LAC12 or PLT5 or RAG1 or RAG1 or SNF3 or STL1 or STL1 or TPO1 or TPO3 or ywtG or ywtG.
- alpha-D-glucose [cytoplasm] -> alpha-D-glucose [extracellular]. diffusion: alpha-D-glucose [e]<=>[c] (reversible), encoded by HGT1 or HGT1 or HGT1 or HGT1 or HXT14 or HXT15 or ITR2 or KHT2 or KHT2 or KHT2 or KLMA_20402 or KLMA_20580 or KLMA_70050 or LAC12 or LAC12 or LAC12 or LAC12 or PLT5 or RAG1 or RAG1 or SNF3 or STL1 or STL1 or TPO1 or TPO3 or ywtG or ywtG.
- beta-D-fructose [extracellular] + H+ [extracellular] -> beta-D-fructose [cytoplasm] + H+ [cytoplasm]. symport: beta-D-fructose, H+ [e]<=>[c], encoded by HGT1 or HGT1 or HGT1 or HGT1 or HXT14 or HXT15 or ITR2 or KHT2 or KHT2 or KHT2 or KLMA_20402 or KLMA_20580 or KLMA_70050 or LAC12 or LAC12 or LAC12 or LAC12 or PLT5 or RAG1 or RAG1 or SNF3 or STL1 or STL1 or ywtG or ywtG.
- beta-D-fructose [cytoplasm] + H+ [cytoplasm] -> beta-D-fructose [extracellular] + H+ [extracellular]. symport: beta-D-fructose, H+ [e]<=>[c] (reversible), encoded by HGT1 or HGT1 or HGT1 or HGT1 or HXT14 or HXT15 or ITR2 or KHT2 or KHT2 or KHT2 or KLMA_20402 or KLMA_20580 or KLMA_70050 or LAC12 or LAC12 or LAC12 or LAC12 or PLT5 or RAG1 or RAG1 or SNF3 or STL1 or STL1 or ywtG or ywtG.
- beta-D-fructose [extracellular] + urate [cytoplasm] -> beta-D-fructose [cytoplasm] + urate [extracellular]. antiport: beta-D-fructose vs urate [e]<=>[c], encoded by HGT1 or HGT1 or HGT1 or HGT1 or HXT14 or ITR2 or KHT2 or KHT2 or KHT2 or KLMA_20402 or KLMA_20580 or RAG1 or RAG1 or STL1 or STL1 or ywtG.
- H+ [extracellular] + urate [extracellular] -> H+ [cytoplasm] + urate [cytoplasm]. symport: H+, urate [e]=>[c], encoded by uapC.
- D-fructose [extracellular] + urate [cytoplasm] -> D-fructose [cytoplasm] + urate [extracellular]. antiport: D-fructose vs urate [e]<=>[c], encoded by HGT1 or HGT1 or HGT1 or HGT1 or HXT14 or ITR2 or KHT2 or KHT2 or KHT2 or KLMA_20402 or KLMA_20580 or RAG1 or RAG1 or STL1 or STL1 or ywtG.
- D-fructose [cytoplasm] + H+ [cytoplasm] -> D-fructose [extracellular] + H+ [extracellular]. symport: D-fructose, H+ [e]<=>[c] (reversible), encoded by HGT1 or HGT1 or HGT1 or HGT1 or HXT14 or HXT15 or ITR2 or KHT2 or KHT2 or KHT2 or KLMA_20402 or KLMA_20580 or KLMA_70050 or LAC12 or LAC12 or LAC12 or LAC12 or PLT5 or RAG1 or RAG1 or SNF3 or STL1 or STL1 or ywtG or ywtG.
- D-fructose [extracellular] + H+ [extracellular] -> D-fructose [cytoplasm] + H+ [cytoplasm]. symport: D-fructose, H+ [e]<=>[c], encoded by HGT1 or HGT1 or HGT1 or HGT1 or HXT14 or HXT15 or ITR2 or KHT2 or KHT2 or KHT2 or KLMA_20402 or KLMA_20580 or KLMA_70050 or LAC12 or LAC12 or LAC12 or LAC12 or PLT5 or RAG1 or RAG1 or SNF3 or STL1 or STL1 or ywtG or ywtG.
- D-fructose [cytoplasm] + urate [extracellular] -> D-fructose [extracellular] + urate [cytoplasm]. antiport: D-fructose vs urate [e]<=>[c] (reversible), encoded by HGT1 or HGT1 or HGT1 or HGT1 or HXT14 or ITR2 or KHT2 or KHT2 or KHT2 or KLMA_20402 or KLMA_20580 or RAG1 or RAG1 or STL1 or STL1 or ywtG.
- D-fructose [extracellular] -> D-fructose [cytoplasm]. diffusion: D-fructose [e]<=>[c], encoded by HGT1 or HGT1 or HGT1 or HGT1 or HXT14 or HXT15 or ITR2 or KHT2 or KHT2 or KHT2 or KLMA_20402 or KLMA_20580 or KLMA_70050 or LAC12 or LAC12 or LAC12 or LAC12 or PLT5 or RAG1 or RAG1 or SNF3 or STL1 or STL1 or TPO1 or TPO3 or ywtG or ywtG.
- D-fructose [cytoplasm] -> D-fructose [extracellular]. diffusion: D-fructose [e]<=>[c] (reversible), encoded by HGT1 or HGT1 or HGT1 or HGT1 or HXT14 or HXT15 or ITR2 or KHT2 or KHT2 or KHT2 or KLMA_20402 or KLMA_20580 or KLMA_70050 or LAC12 or LAC12 or LAC12 or LAC12 or PLT5 or RAG1 or RAG1 or SNF3 or STL1 or STL1 or TPO1 or TPO3 or ywtG or ywtG.
- urate [cytoplasm] -> urate [extracellular]. diffusion: urate [e]<=>[c], encoded by GRP78 or KLMA_60040 or SSA2 or SSA3 or SSB or SSC1 or SSQ1.
- beta-D-fructose [cytoplasm] + urate [extracellular] -> beta-D-fructose [extracellular] + urate [cytoplasm]. antiport: beta-D-fructose vs urate [e]<=>[c] (reversible), encoded by HGT1 or HGT1 or HGT1 or HGT1 or HXT14 or ITR2 or KHT2 or KHT2 or KHT2 or KLMA_20402 or KLMA_20580 or RAG1 or RAG1 or STL1 or STL1 or ywtG.
- beta-D-fructose [extracellular] -> beta-D-fructose [cytoplasm]. diffusion: beta-D-fructose [e]<=>[c], encoded by HGT1 or HGT1 or HGT1 or HGT1 or HXT14 or HXT15 or ITR2 or KHT2 or KHT2 or KHT2 or KLMA_20402 or KLMA_20580 or KLMA_70050 or LAC12 or LAC12 or LAC12 or LAC12 or PLT5 or RAG1 or RAG1 or SNF3 or STL1 or STL1 or TPO1 or TPO3 or ywtG or ywtG.
- beta-D-fructose [cytoplasm] -> beta-D-fructose [extracellular]. diffusion: beta-D-fructose [e]<=>[c] (reversible), encoded by HGT1 or HGT1 or HGT1 or HGT1 or HXT14 or HXT15 or ITR2 or KHT2 or KHT2 or KHT2 or KLMA_20402 or KLMA_20580 or KLMA_70050 or LAC12 or LAC12 or LAC12 or LAC12 or PLT5 or RAG1 or RAG1 or SNF3 or STL1 or STL1 or TPO1 or TPO3 or ywtG or ywtG.
- urate [extracellular] -> urate [cytoplasm]. diffusion: urate [e]<=>[c] (reversible), encoded by GRP78 or KLMA_60040 or SSA2 or SSA3 or SSB or SSC1 or SSQ1.
- beta-D-glucose [extracellular] + H+ [extracellular] -> beta-D-glucose [cytoplasm] + H+ [cytoplasm]. symport: beta-D-glucose, H+ [e]<=>[c], encoded by HGT1 or HGT1 or HGT1 or HGT1 or HXT14 or HXT15 or ITR2 or KHT2 or KHT2 or KHT2 or KLMA_20402 or KLMA_20580 or KLMA_70050 or LAC12 or LAC12 or LAC12 or LAC12 or PLT5 or RAG1 or RAG1 or SNF3 or STL1 or STL1 or ywtG or ywtG.
- beta-D-glucose [cytoplasm] + H+ [cytoplasm] -> beta-D-glucose [extracellular] + H+ [extracellular]. symport: beta-D-glucose, H+ [e]<=>[c] (reversible), encoded by HGT1 or HGT1 or HGT1 or HGT1 or HXT14 or HXT15 or ITR2 or KHT2 or KHT2 or KHT2 or KLMA_20402 or KLMA_20580 or KLMA_70050 or LAC12 or LAC12 or LAC12 or LAC12 or PLT5 or RAG1 or RAG1 or SNF3 or STL1 or STL1 or ywtG or ywtG.
- beta-D-glucose [extracellular] -> beta-D-glucose [cytoplasm]. diffusion: beta-D-glucose [e]<=>[c], encoded by HGT1 or HGT1 or HGT1 or HGT1 or HXT14 or HXT15 or ITR2 or KHT2 or KHT2 or KHT2 or KLMA_20402 or KLMA_20580 or KLMA_70050 or LAC12 or LAC12 or LAC12 or LAC12 or PLT5 or RAG1 or RAG1 or SNF3 or STL1 or STL1 or TPO1 or TPO3 or ywtG or ywtG.
- beta-D-glucose [cytoplasm] -> beta-D-glucose [extracellular]. diffusion: beta-D-glucose [e]<=>[c] (reversible), encoded by HGT1 or HGT1 or HGT1 or HGT1 or HXT14 or HXT15 or ITR2 or KHT2 or KHT2 or KHT2 or KLMA_20402 or KLMA_20580 or KLMA_70050 or LAC12 or LAC12 or LAC12 or LAC12 or PLT5 or RAG1 or RAG1 or SNF3 or STL1 or STL1 or TPO1 or TPO3 or ywtG or ywtG.
- cellobiose [extracellular] + H+ [extracellular] -> cellobiose [cytoplasm] + H+ [cytoplasm]. symport: cellobiose, H+ [e]<=>[c], encoded by HGT1 or HGT1 or HGT1 or HGT1 or HXT14 or HXT15 or KHT2 or KHT2 or KHT2 or KLMA_20580 or PLT5 or RAG1 or RAG1 or SNF3 or ywtG.
- cellobiose [cytoplasm] + H+ [cytoplasm] -> cellobiose [extracellular] + H+ [extracellular]. symport: cellobiose, H+ [e]<=>[c] (reversible), encoded by HGT1 or HGT1 or HGT1 or HGT1 or HXT14 or HXT15 or KHT2 or KHT2 or KHT2 or KLMA_20580 or PLT5 or RAG1 or RAG1 or SNF3 or ywtG.
- D-arabinose [extracellular] + H+ [extracellular] -> D-arabinose [cytoplasm] + H+ [cytoplasm]. symport: D-arabinose, H+ [e]<=>[c], encoded by HGT1 or HGT1 or HGT1 or HGT1 or HXT14 or HXT15 or ITR2 or KHT2 or KHT2 or KHT2 or KLMA_20402 or KLMA_20580 or KLMA_70050 or LAC12 or LAC12 or LAC12 or LAC12 or PLT5 or RAG1 or RAG1 or SNF3 or STL1 or STL1 or ywtG or ywtG.
- D-arabinose [cytoplasm] + H+ [cytoplasm] -> D-arabinose [extracellular] + H+ [extracellular]. symport: D-arabinose, H+ [e]<=>[c] (reversible), encoded by HGT1 or HGT1 or HGT1 or HGT1 or HXT14 or HXT15 or ITR2 or KHT2 or KHT2 or KHT2 or KLMA_20402 or KLMA_20580 or KLMA_70050 or LAC12 or LAC12 or LAC12 or LAC12 or PLT5 or RAG1 or RAG1 or SNF3 or STL1 or STL1 or ywtG or ywtG.
- D-galactose [extracellular] + H+ [extracellular] -> D-galactose [cytoplasm] + H+ [cytoplasm]. symport: D-galactose, H+ [e]<=>[c], encoded by HGT1 or HGT1 or HGT1 or HGT1 or HXT14 or HXT15 or ITR2 or KHT2 or KHT2 or KHT2 or KLMA_20402 or KLMA_20580 or KLMA_70050 or LAC12 or LAC12 or LAC12 or LAC12 or PLT5 or RAG1 or RAG1 or SNF3 or STL1 or STL1 or ywtG or ywtG.
- D-galactose [cytoplasm] + H+ [cytoplasm] -> D-galactose [extracellular] + H+ [extracellular]. symport: D-galactose, H+ [e]<=>[c] (reversible), encoded by HGT1 or HGT1 or HGT1 or HGT1 or HXT14 or HXT15 or ITR2 or KHT2 or KHT2 or KHT2 or KLMA_20402 or KLMA_20580 or KLMA_70050 or LAC12 or LAC12 or LAC12 or LAC12 or PLT5 or RAG1 or RAG1 or SNF3 or STL1 or STL1 or ywtG or ywtG.
- D-galactose [extracellular] -> D-galactose [cytoplasm]. diffusion: D-galactose [e]<=>[c], encoded by HGT1 or HGT1 or HGT1 or HGT1 or HXT14 or HXT15 or ITR2 or KHT2 or KHT2 or KHT2 or KLMA_20402 or KLMA_20580 or KLMA_70050 or LAC12 or LAC12 or LAC12 or LAC12 or PLT5 or RAG1 or RAG1 or SNF3 or STL1 or STL1 or ywtG or ywtG.
- D-galactose [cytoplasm] -> D-galactose [extracellular]. diffusion: D-galactose [e]<=>[c] (reversible), encoded by HGT1 or HGT1 or HGT1 or HGT1 or HXT14 or HXT15 or ITR2 or KHT2 or KHT2 or KHT2 or KLMA_20402 or KLMA_20580 or KLMA_70050 or LAC12 or LAC12 or LAC12 or LAC12 or PLT5 or RAG1 or RAG1 or SNF3 or STL1 or STL1 or ywtG or ywtG.
- D-glucose [extracellular] + H+ [extracellular] -> D-glucose [cytoplasm] + H+ [cytoplasm]. symport: D-glucose, H+ [e]<=>[c], encoded by HGT1 or HGT1 or HGT1 or HGT1 or HXT14 or HXT15 or ITR2 or KHT2 or KHT2 or KHT2 or KLMA_20402 or KLMA_20580 or KLMA_70050 or LAC12 or LAC12 or LAC12 or LAC12 or PLT5 or RAG1 or RAG1 or SNF3 or STL1 or STL1 or ywtG or ywtG.
- D-glucose [cytoplasm] + H+ [cytoplasm] -> D-glucose [extracellular] + H+ [extracellular]. symport: D-glucose, H+ [e]<=>[c] (reversible), encoded by HGT1 or HGT1 or HGT1 or HGT1 or HXT14 or HXT15 or ITR2 or KHT2 or KHT2 or KHT2 or KLMA_20402 or KLMA_20580 or KLMA_70050 or LAC12 or LAC12 or LAC12 or LAC12 or PLT5 or RAG1 or RAG1 or SNF3 or STL1 or STL1 or ywtG or ywtG.
- D-glucose [extracellular] -> D-glucose [cytoplasm]. diffusion: D-glucose [e]<=>[c], encoded by HGT1 or HGT1 or HGT1 or HGT1 or HXT14 or HXT15 or ITR2 or KHT2 or KHT2 or KHT2 or KLMA_20402 or KLMA_20580 or KLMA_70050 or LAC12 or LAC12 or LAC12 or LAC12 or PLT5 or RAG1 or RAG1 or SNF3 or STL1 or STL1 or TPO1 or TPO3 or ywtG or ywtG.
- D-glucose [cytoplasm] -> D-glucose [extracellular]. diffusion: D-glucose [e]<=>[c] (reversible), encoded by HGT1 or HGT1 or HGT1 or HGT1 or HXT14 or HXT15 or ITR2 or KHT2 or KHT2 or KHT2 or KLMA_20402 or KLMA_20580 or KLMA_70050 or LAC12 or LAC12 or LAC12 or LAC12 or PLT5 or RAG1 or RAG1 or SNF3 or STL1 or STL1 or TPO1 or TPO3 or ywtG or ywtG.
- D-mannose [extracellular] + H+ [extracellular] -> D-mannose [cytoplasm] + H+ [cytoplasm]. symport: D-mannose, H+ [e]<=>[c], encoded by HGT1 or HGT1 or HGT1 or HGT1 or HXT14 or HXT15 or ITR2 or KHT2 or KHT2 or KHT2 or KLMA_20402 or KLMA_20580 or KLMA_70050 or LAC12 or LAC12 or LAC12 or LAC12 or PLT5 or RAG1 or RAG1 or SNF3 or STL1 or STL1 or ywtG or ywtG.
- D-mannose [cytoplasm] + H+ [cytoplasm] -> D-mannose [extracellular] + H+ [extracellular]. symport: D-mannose, H+ [e]<=>[c] (reversible), encoded by HGT1 or HGT1 or HGT1 or HGT1 or HXT14 or HXT15 or ITR2 or KHT2 or KHT2 or KHT2 or KLMA_20402 or KLMA_20580 or KLMA_70050 or LAC12 or LAC12 or LAC12 or LAC12 or PLT5 or RAG1 or RAG1 or SNF3 or STL1 or STL1 or ywtG or ywtG.
- D-mannose [extracellular] -> D-mannose [cytoplasm]. diffusion: D-mannose [e]<=>[c], encoded by HGT1 or HGT1 or HGT1 or HGT1 or HXT14 or HXT15 or ITR2 or KHT2 or KHT2 or KHT2 or KLMA_20402 or KLMA_20580 or KLMA_70050 or LAC12 or LAC12 or LAC12 or LAC12 or PLT5 or RAG1 or RAG1 or SNF3 or STL1 or STL1 or ywtG or ywtG.
- D-mannose [cytoplasm] -> D-mannose [extracellular]. diffusion: D-mannose [e]<=>[c] (reversible), encoded by HGT1 or HGT1 or HGT1 or HGT1 or HXT14 or HXT15 or ITR2 or KHT2 or KHT2 or KHT2 or KLMA_20402 or KLMA_20580 or KLMA_70050 or LAC12 or LAC12 or LAC12 or LAC12 or PLT5 or RAG1 or RAG1 or SNF3 or STL1 or STL1 or ywtG or ywtG.
- D-ornithine [extracellular] + H+ [extracellular] -> D-ornithine [cytoplasm] + H+ [cytoplasm]. symport: D-ornithine, H+ [e]=>[c], encoded by AGP1 or AGP2 or BAP3 or CAN1 or DIP5 or GAP1 or GNP1 or HIP1 or LYP1 or MUP1 or PUT4 or PUT4 or SAM3 or SSY1 or SSY1 or TAT2.
- D-ornithine [cytoplasm] + H+ [extracellular] -> D-ornithine [extracellular] + H+ [cytoplasm]. antiport: D-ornithine vs H+ [e]<=>[c] (reversible), encoded by AAC or FLX1 or MRS4 or OAC1 or ODC2 or PET8 or PMP47A or TPC1 or mcfL.
- D-ornithine [extracellular] + H+ [cytoplasm] -> D-ornithine [cytoplasm] + H+ [extracellular]. antiport: D-ornithine vs H+ [e]<=>[c], encoded by AAC or FLX1 or MRS4 or OAC1 or ODC2 or PET8 or PMP47A or TPC1 or mcfL.
- D-proline [extracellular] + H+ [extracellular] -> D-proline [cytoplasm] + H+ [cytoplasm]. symport: D-proline, H+ [e]<=>[c], encoded by JEN1 or JEN1.
- D-proline [cytoplasm] + H+ [cytoplasm] -> D-proline [extracellular] + H+ [extracellular]. symport: D-proline, H+ [e]<=>[c] (reversible), encoded by JEN1 or JEN1.
- D-ribose [extracellular] + H+ [extracellular] -> D-ribose [cytoplasm] + H+ [cytoplasm]. symport: D-ribose, H+ [e]<=>[c], encoded by HGT1 or HGT1 or HGT1 or HGT1 or HXT14 or HXT15 or ITR2 or KHT2 or KHT2 or KHT2 or KLMA_20402 or KLMA_20580 or KLMA_70050 or LAC12 or LAC12 or LAC12 or LAC12 or PLT5 or RAG1 or RAG1 or SNF3 or STL1 or STL1 or ywtG or ywtG.
- D-ribose [cytoplasm] + H+ [cytoplasm] -> D-ribose [extracellular] + H+ [extracellular]. symport: D-ribose, H+ [e]<=>[c] (reversible), encoded by HGT1 or HGT1 or HGT1 or HGT1 or HXT14 or HXT15 or ITR2 or KHT2 or KHT2 or KHT2 or KLMA_20402 or KLMA_20580 or KLMA_70050 or LAC12 or LAC12 or LAC12 or LAC12 or PLT5 or RAG1 or RAG1 or SNF3 or STL1 or STL1 or ywtG or ywtG.
- D-xylose [extracellular] + H+ [extracellular] -> D-xylose [cytoplasm] + H+ [cytoplasm]. symport: D-xylose, H+ [e]<=>[c], encoded by HGT1 or HGT1 or HGT1 or HGT1 or HXT14 or HXT15 or ITR2 or KHT2 or KHT2 or KHT2 or KLMA_20402 or KLMA_20580 or KLMA_70050 or LAC12 or LAC12 or LAC12 or LAC12 or PLT5 or RAG1 or RAG1 or SNF3 or STL1 or STL1 or ywtG or ywtG.
- D-xylose [cytoplasm] + H+ [cytoplasm] -> D-xylose [extracellular] + H+ [extracellular]. symport: D-xylose, H+ [e]<=>[c] (reversible), encoded by HGT1 or HGT1 or HGT1 or HGT1 or HXT14 or HXT15 or ITR2 or KHT2 or KHT2 or KHT2 or KLMA_20402 or KLMA_20580 or KLMA_70050 or LAC12 or LAC12 or LAC12 or LAC12 or PLT5 or RAG1 or RAG1 or SNF3 or STL1 or STL1 or ywtG or ywtG.
- D-xylose [extracellular] -> D-xylose [cytoplasm]. diffusion: D-xylose [e]<=>[c], encoded by HGT1 or HGT1 or HGT1 or HGT1 or HXT14 or HXT15 or ITR2 or KHT2 or KHT2 or KHT2 or KLMA_20402 or KLMA_20580 or KLMA_70050 or LAC12 or LAC12 or LAC12 or LAC12 or PLT5 or RAG1 or RAG1 or SNF3 or STL1 or STL1 or ywtG or ywtG.
- D-xylose [cytoplasm] -> D-xylose [extracellular]. diffusion: D-xylose [e]<=>[c] (reversible), encoded by HGT1 or HGT1 or HGT1 or HGT1 or HXT14 or HXT15 or ITR2 or KHT2 or KHT2 or KHT2 or KLMA_20402 or KLMA_20580 or KLMA_70050 or LAC12 or LAC12 or LAC12 or LAC12 or PLT5 or RAG1 or RAG1 or SNF3 or STL1 or STL1 or ywtG or ywtG.
- ethanolamine [extracellular] + H+ [extracellular] -> ethanolamine [cytoplasm] + H+ [cytoplasm]. symport: ethanolamine, H+ [e]<=>[c], encoded by AGP1 or BAP3 or GAP1 or GNP1 or HIP1 or SAM3 or TAT2.
- ethanolamine [cytoplasm] + H+ [cytoplasm] -> ethanolamine [extracellular] + H+ [extracellular]. symport: ethanolamine, H+ [e]<=>[c] (reversible), encoded by AGP1 or BAP3 or GAP1 or GNP1 or HIP1 or SAM3 or TAT2.
- glycerol [extracellular] + H+ [extracellular] -> glycerol [cytoplasm] + H+ [cytoplasm]. symport: glycerol vs H+ [e]=>[c], encoded by GUP1.
- glycerol [cytoplasm] + H+ [cytoplasm] -> glycerol [extracellular] + H+ [extracellular]. symport: glycerol, H+ [e]<=>[c] (reversible), encoded by HGT1 or HGT1 or HGT1 or HGT1 or HXT14 or HXT15 or ITR2 or KHT2 or KHT2 or KHT2 or KLMA_20402 or KLMA_20580 or KLMA_70050 or LAC12 or LAC12 or LAC12 or LAC12 or PLT5 or RAG1 or RAG1 or SNF3 or STL1 or STL1 or ywtG or ywtG.
- glycerol [extracellular] -> glycerol [cytoplasm]. diffusion: glycerol [e]<=>[c], encoded by FPS1.
- glycerol [cytoplasm] -> glycerol [extracellular]. diffusion: glycerol [e]<=>[c] (reversible), encoded by FPS1.
- H+ [extracellular] + iron [extracellular] -> H+ [cytoplasm] + iron [cytoplasm]. symport: H+, iron [e]=>[c], encoded by FSF1 or SMF1 or SMF2 or SMF3.
- H+ [mitochondrion] + iron [cytoplasm] -> H+ [cytoplasm] + iron [mitochondrion]. antiport: H+ vs iron [m]<=>[c], encoded by FLX1 or KLMA_80106 or LEU5 or MRS4 or OAC1 or ODC2 or PET8 or TPC1 or YIA6.
- H+ [cytoplasm] + iron [mitochondrion] -> H+ [mitochondrion] + iron [cytoplasm]. antiport: H+ vs iron [m]<=>[c] (reversible), encoded by FLX1 or KLMA_80106 or LEU5 or MRS4 or OAC1 or ODC2 or PET8 or TPC1 or YIA6.
- H+ [extracellular] + iron [cytoplasm] -> H+ [cytoplasm] + iron [extracellular]. antiport: H+ vs iron [c]<=>[e] (reversible), encoded by FLX1 or KLMA_80106 or MRS4 or OAC1 or ODC2 or PET8 or TPC1.
- H+ [cytoplasm] + iron [extracellular] -> H+ [extracellular] + iron [cytoplasm]. antiport: H+ vs iron [c]<=>[e], encoded by FLX1 or KLMA_80106 or MRS4 or OAC1 or ODC2 or PET8 or TPC1.
- iron [cytoplasm] -> iron [extracellular]. diffusion: iron [e]<=>[c] (reversible), encoded by CCC1 or FET3 or FET4 or FET5 or FTH1 or FTR1 or GRP78 or SSA2 or SSA3 or SSB or SSC1 or SSQ1.
- iron [extracellular] -> iron [cytoplasm]. diffusion: iron [e]<=>[c], encoded by CCC1 or FET3 or FET4 or FET5 or FTH1 or FTR1 or GRP78 or SSA2 or SSA3 or SSB or SSC1 or SSQ1.
- H+ [extracellular] + L-alanine [extracellular] -> H+ [cytoplasm] + L-alanine [cytoplasm]. symport: H+, L-alanine [e]=>[c], encoded by AGP1 or AGP2 or AVT2 or AVT3 or AVT4 or AVT6 or AVT7 or BAP3 or BIO5 or BIO5 or BIO5 or CAN1 or DIP5 or GAP1 or GNP1 or HIP1 or HNM1 or LYP1 or MUP1 or MUP3 or PUT4 or PUT4 or SAM3 or SSY1 or SSY1 or TAT2 or TPO5 or UGA4 or UGA4 or UGA4 or mtr.
- H+ [extracellular] + L-alanine [cytoplasm] -> H+ [cytoplasm] + L-alanine [extracellular]. antiport: H+ vs L-alanine [e]<=>[c], encoded by AQR1 or BAP3 or DIP5 or DTR1 or GAP1 or GNP1 or HIP1 or MUP1 or MUP1 or MUP3 or QDR3 or SAM3 or TAT2.
- H+ [cytoplasm] + L-alanine [extracellular] -> H+ [extracellular] + L-alanine [cytoplasm]. antiport: H+ vs L-alanine [e]<=>[c] (reversible), encoded by AQR1 or BAP3 or DIP5 or DTR1 or GAP1 or GNP1 or HIP1 or MUP1 or MUP1 or MUP3 or QDR3 or SAM3 or TAT2.
- H+ [extracellular] + L-arabinose [extracellular] -> H+ [cytoplasm] + L-arabinose [cytoplasm]. symport: H+, L-arabinose [e]<=>[c], encoded by HGT1 or HGT1 or HGT1 or HGT1 or HXT14 or HXT15 or ITR2 or KHT2 or KHT2 or KHT2 or KLMA_20402 or KLMA_20580 or KLMA_70050 or LAC12 or LAC12 or LAC12 or LAC12 or PLT5 or RAG1 or RAG1 or SNF3 or STL1 or STL1 or ywtG or ywtG.
- H+ [cytoplasm] + L-arabinose [cytoplasm] -> H+ [extracellular] + L-arabinose [extracellular]. symport: H+, L-arabinose [e]<=>[c] (reversible), encoded by HGT1 or HGT1 or HGT1 or HGT1 or HXT14 or HXT15 or ITR2 or KHT2 or KHT2 or KHT2 or KLMA_20402 or KLMA_20580 or KLMA_70050 or LAC12 or LAC12 or LAC12 or LAC12 or PLT5 or RAG1 or RAG1 or SNF3 or STL1 or STL1 or ywtG or ywtG.
- H+ [extracellular] + L-isoleucine [extracellular] -> H+ [cytoplasm] + L-isoleucine [cytoplasm]. symport: H+, L-isoleucine [e]=>[c], encoded by AVT1 or mtr.
- H+ [extracellular] + L-isoleucine [cytoplasm] -> H+ [cytoplasm] + L-isoleucine [extracellular]. antiport: H+ vs L-isoleucine [e]<=>[c] (reversible), encoded by BAP3 or DIP5 or GAP1 or GNP1 or HIP1 or MUP1 or MUP1 or MUP3 or SAM3 or TAT2.
- H+ [cytoplasm] + L-isoleucine [extracellular] -> H+ [extracellular] + L-isoleucine [cytoplasm]. antiport: H+ vs L-isoleucine [e]<=>[c], encoded by BAP3 or DIP5 or GAP1 or GNP1 or HIP1 or MUP1 or MUP1 or MUP3 or SAM3 or TAT2.
- L-isoleucine [cytoplasm] -> L-isoleucine [extracellular]. diffusion: L-isoleucine [e]<=>[c] (reversible), encoded by FMP42.
- L-isoleucine [extracellular] -> L-isoleucine [cytoplasm]. diffusion: L-isoleucine [e]<=>[c], encoded by FMP42.
- H+ [extracellular] + L-leucine [extracellular] -> H+ [cytoplasm] + L-leucine [cytoplasm]. symport: H+, L-leucine [e]=>[c], encoded by AGP1 or AGP2 or AVT1 or AVT2 or AVT3 or AVT4 or AVT6 or AVT7 or BAP3 or BIO5 or BIO5 or BIO5 or CAN1 or DIP5 or GAP1 or GNP1 or HIP1 or HNM1 or LYP1 or MUP1 or MUP3 or PUT4 or PUT4 or SAM3 or SSY1 or SSY1 or TAT2 or TPO5 or UGA4 or UGA4 or UGA4 or mtr.
- L-leucine [cytoplasm] -> L-leucine [extracellular]. diffusion: L-leucine [e]<=>[c], encoded by ATG22.
- H+ [cytoplasm] + L-leucine [extracellular] -> H+ [extracellular] + L-leucine [cytoplasm]. antiport: H+ vs L-leucine [e]<=>[c], encoded by BAP3 or DIP5 or GAP1 or GNP1 or HIP1 or MUP1 or MUP1 or MUP3 or SAM3 or TAT2.
- H+ [extracellular] + L-leucine [cytoplasm] -> H+ [cytoplasm] + L-leucine [extracellular]. antiport: H+ vs L-leucine [e]<=>[c] (reversible), encoded by BAP3 or DIP5 or GAP1 or GNP1 or HIP1 or MUP1 or MUP1 or MUP3 or SAM3 or TAT2.
- L-leucine [extracellular] -> L-leucine [cytoplasm]. diffusion: L-leucine [e]<=>[c] (reversible), encoded by ATG22.
- H+ [extracellular] + lactose [extracellular] -> H+ [cytoplasm] + lactose [cytoplasm]. symport: H+, lactose [e]<=>[c], encoded by HGT1 or HGT1 or HGT1 or HGT1 or HXT14 or HXT15 or ITR2 or KHT2 or KHT2 or KHT2 or KLMA_20580 or LAC12 or LAC12 or LAC12 or LAC12 or PLT5 or RAG1 or RAG1 or SNF3 or STL1 or STL1 or ywtG or ywtG.
- H+ [cytoplasm] + lactose [cytoplasm] -> H+ [extracellular] + lactose [extracellular]. symport: H+, lactose [e]<=>[c] (reversible), encoded by HGT1 or HGT1 or HGT1 or HGT1 or HXT14 or HXT15 or ITR2 or KHT2 or KHT2 or KHT2 or KLMA_20580 or LAC12 or LAC12 or LAC12 or LAC12 or PLT5 or RAG1 or RAG1 or SNF3 or STL1 or STL1 or ywtG or ywtG.
- H+ [extracellular] + maltose [extracellular] -> H+ [cytoplasm] + maltose [cytoplasm]. symport: H+, maltose [e]<=>[c], encoded by HGT1 or HGT1 or HGT1 or HGT1 or HXT14 or HXT15 or ITR2 or KHT2 or KHT2 or KHT2 or KLMA_20580 or LAC12 or LAC12 or LAC12 or LAC12 or PLT5 or RAG1 or RAG1 or SNF3 or STL1 or STL1 or ywtG or ywtG.
- H+ [cytoplasm] + maltose [cytoplasm] -> H+ [extracellular] + maltose [extracellular]. symport: H+, maltose [e]<=>[c] (reversible), encoded by HGT1 or HGT1 or HGT1 or HGT1 or HXT14 or HXT15 or ITR2 or KHT2 or KHT2 or KHT2 or KLMA_20580 or LAC12 or LAC12 or LAC12 or LAC12 or PLT5 or RAG1 or RAG1 or SNF3 or STL1 or STL1 or ywtG or ywtG.
- H+ [extracellular] + myo-inositol [extracellular] -> H+ [cytoplasm] + myo-inositol [cytoplasm]. symport: H+, myo-inositol [e]<=>[c], encoded by ALG10 or HGT1 or HGT1 or HGT1 or HGT1 or HXT14 or HXT15 or ITR2 or KHT2 or KHT2 or KHT2 or KLMA_20402 or KLMA_20580 or KLMA_70050 or LAC12 or LAC12 or LAC12 or LAC12 or PLT5 or RAG1 or RAG1 or SNF3 or STL1 or STL1 or ywtG or ywtG.
- H+ [cytoplasm] + myo-inositol [cytoplasm] -> H+ [extracellular] + myo-inositol [extracellular]. symport: H+, myo-inositol [e]<=>[c] (reversible), encoded by ALG10 or HGT1 or HGT1 or HGT1 or HGT1 or HXT14 or HXT15 or ITR2 or KHT2 or KHT2 or KHT2 or KLMA_20402 or KLMA_20580 or KLMA_70050 or LAC12 or LAC12 or LAC12 or LAC12 or PLT5 or RAG1 or RAG1 or SNF3 or STL1 or STL1 or ywtG or ywtG.
- myo-inositol [extracellular] -> myo-inositol [cytoplasm]. diffusion: myo-inositol [e]<=>[c], encoded by LAC12 or LAC12 or LAC12 or LAC12.
- myo-inositol [cytoplasm] -> myo-inositol [extracellular]. diffusion: myo-inositol [e]<=>[c] (reversible), encoded by LAC12 or LAC12 or LAC12 or LAC12.
- H+ [extracellular] + potassium [extracellular] -> H+ [cytoplasm] + potassium [cytoplasm]. symport: H+, potassium [e]<=>[c], encoded by TRK1.
- H+ [cytoplasm] + potassium [cytoplasm] -> H+ [extracellular] + potassium [extracellular]. symport: H+, potassium [e]<=>[c] (reversible), encoded by TRK1.
- H+ [extracellular] + pyridoxal [extracellular] -> H+ [cytoplasm] + pyridoxal [cytoplasm]. symport: H+, pyridoxal [e]=>[c], encoded by FCY2 or FCY2 or FCY2 or FCY2 or FCY2 or TPN1.
- H+ [extracellular] + pyridoxal [cytoplasm] -> H+ [cytoplasm] + pyridoxal [extracellular]. antiport: H+ vs pyridoxal [e]<=>[c], encoded by HOL1 or TPO1 or TPO3.
- H+ [cytoplasm] + pyridoxal [extracellular] -> H+ [extracellular] + pyridoxal [cytoplasm]. antiport: H+ vs pyridoxal [e]<=>[c] (reversible), encoded by HOL1 or TPO1 or TPO3.
- H+ [extracellular] + pyridoxine [extracellular] -> H+ [cytoplasm] + pyridoxine [cytoplasm]. symport: H+, pyridoxal [e]=>[c], encoded by FCY2 or FCY2 or FCY2 or FCY2 or FCY2 or TPN1.
- H+ [extracellular] + pyridoxine [cytoplasm] -> H+ [cytoplasm] + pyridoxine [extracellular]. antiport: H+ vs pyridoxine [e]<=>[c], encoded by HOL1 or TPO1 or TPO3.
- H+ [cytoplasm] + pyridoxine [extracellular] -> H+ [extracellular] + pyridoxine [cytoplasm]. antiport: H+ vs pyridoxine [e]<=>[c] (reversible), encoded by HOL1 or TPO1 or TPO3.
- H+ [extracellular] + ribitol [extracellular] -> H+ [cytoplasm] + ribitol [cytoplasm]. symport: H+, ribitol [e]<=>[c], encoded by HGT1 or HGT1 or HGT1 or HGT1 or HXT14 or HXT15 or ITR2 or KHT2 or KHT2 or KHT2 or KLMA_20402 or KLMA_20580 or KLMA_70050 or LAC12 or LAC12 or LAC12 or LAC12 or PLT5 or RAG1 or RAG1 or SNF3 or STL1 or STL1 or ywtG or ywtG.
- H+ [cytoplasm] + ribitol [cytoplasm] -> H+ [extracellular] + ribitol [extracellular]. symport: H+, ribitol [e]<=>[c] (reversible), encoded by HGT1 or HGT1 or HGT1 or HGT1 or HXT14 or HXT15 or ITR2 or KHT2 or KHT2 or KHT2 or KLMA_20402 or KLMA_20580 or KLMA_70050 or LAC12 or LAC12 or LAC12 or LAC12 or PLT5 or RAG1 or RAG1 or SNF3 or STL1 or STL1 or ywtG or ywtG.
- H+ [extracellular] + sucrose [extracellular] -> H+ [cytoplasm] + sucrose [cytoplasm]. symport: H+, sucrose [e]<=>[c], encoded by HGT1 or HGT1 or HGT1 or HGT1 or HXT14 or HXT15 or ITR2 or KHT2 or KHT2 or KHT2 or KLMA_20580 or PLT5 or RAG1 or RAG1 or SNF3 or ywtG.
- H+ [cytoplasm] + sucrose [cytoplasm] -> H+ [extracellular] + sucrose [extracellular]. symport: H+, sucrose [e]<=>[c] (reversible), encoded by HGT1 or HGT1 or HGT1 or HGT1 or HXT14 or HXT15 or ITR2 or KHT2 or KHT2 or KHT2 or KLMA_20580 or PLT5 or RAG1 or RAG1 or SNF3 or ywtG.
- H+ [extracellular] + trehalose [extracellular] -> H+ [cytoplasm] + trehalose [cytoplasm]. symport: H+, trehalose [e]<=>[c], encoded by HGT1 or HGT1 or HGT1 or HGT1 or HXT14 or HXT15 or KHT2 or KHT2 or KHT2 or KLMA_20580 or PLT5 or RAG1 or RAG1 or SNF3 or ywtG.
- H+ [cytoplasm] + trehalose [cytoplasm] -> H+ [extracellular] + trehalose [extracellular]. symport: H+, trehalose [e]<=>[c] (reversible), encoded by HGT1 or HGT1 or HGT1 or HGT1 or HXT14 or HXT15 or KHT2 or KHT2 or KHT2 or KLMA_20580 or PLT5 or RAG1 or RAG1 or SNF3 or ywtG.
- H+ [extracellular] + xylitol [extracellular] -> H+ [cytoplasm] + xylitol [cytoplasm]. symport: H+, xylitol [e]<=>[c], encoded by HGT1 or HGT1 or HGT1 or HGT1 or HXT14 or HXT15 or ITR2 or KHT2 or KHT2 or KHT2 or KLMA_20402 or KLMA_20580 or KLMA_70050 or LAC12 or LAC12 or LAC12 or LAC12 or PLT5 or RAG1 or RAG1 or SNF3 or STL1 or STL1 or ywtG or ywtG.
- H+ [cytoplasm] + xylitol [cytoplasm] -> H+ [extracellular] + xylitol [extracellular]. symport: H+, xylitol [e]<=>[c] (reversible), encoded by HGT1 or HGT1 or HGT1 or HGT1 or HXT14 or HXT15 or ITR2 or KHT2 or KHT2 or KHT2 or KLMA_20402 or KLMA_20580 or KLMA_70050 or LAC12 or LAC12 or LAC12 or LAC12 or PLT5 or RAG1 or RAG1 or SNF3 or STL1 or STL1 or ywtG or ywtG.
- H+ [extracellular] + putrescine [extracellular] -> H+ [cytoplasm] + putrescine [cytoplasm]. symport: putrescine, H+ [e]=>[c], encoded by AGP1 or AGP2 or AVT2 or AVT3 or AVT4 or AVT6 or AVT7 or BAP3 or BIO5 or BIO5 or BIO5 or CAN1 or DIP5 or GAP1 or GNP1 or HIP1 or HNM1 or LYP1 or MUP1 or PUT4 or PUT4 or SAM3 or SSY1 or SSY1 or TAT2 or TPO5 or UGA4 or UGA4 or UGA4.
- H+ [extracellular] + putrescine [cytoplasm] -> H+ [cytoplasm] + putrescine [extracellular]. antiport: H+, putrescine [e]<=>[c], encoded by DTR1 or QDR3 or TPO1 or TPO3 or TPO5.
- H+ [cytoplasm] + putrescine [extracellular] -> H+ [extracellular] + putrescine [cytoplasm]. antiport: H+, putrescine [e]<=>[c] (reversible), encoded by DTR1 or QDR3 or TPO1 or TPO3 or TPO5.
- H+ [extracellular] + spermidine [extracellular] -> H+ [cytoplasm] + spermidine [cytoplasm]. symport: spermidine, H+ [e]=>[c], encoded by AGP1 or AGP2 or AVT2 or AVT3 or AVT4 or AVT6 or AVT7 or BAP3 or BIO5 or BIO5 or BIO5 or CAN1 or DIP5 or GAP1 or GNP1 or HIP1 or HNM1 or LYP1 or MUP1 or PUT4 or PUT4 or SAM3 or SSY1 or SSY1 or TAT2 or TPO5 or UGA4 or UGA4 or UGA4.
- H+ [extracellular] + spermidine [cytoplasm] -> H+ [cytoplasm] + spermidine [extracellular]. antiport: H+, spermidine [e]<=>[c], encoded by DTR1 or QDR3 or TPO1 or TPO3 or TPO5.